Cardiolipin Biosynthesis CL(a-13:0/a-13:0/i-19:0/i-17:0) (SMP0043888, PW044792)

Organism: Homo sapiens
Category: Disease

Summary:
Cardiolipin (CL) is an important component of the inner mitochondrial membrane where it constitutes about 20% of the total lipid composition. It is essential for the optimal function of numerous enzymes that are involved in mitochondrial energy metabolism. (Wikipedia) Cardiolipin biosynthesis occurs mainly in the mitochondria, but there also exists an alternative synthesis route for CDP-diacylglycerol that takes place in the endoplasmic reticulum. This second route may supplement this pathway. All membrane-localized enzymes are coloured dark green in the image. First, dihydroxyacetone phosphate (or glycerone phosphate) from glycolysis is used by the cytosolic enzyme glycerol-3-phosphate dehydrogenase [NAD(+)] to synthesize sn-glycerol 3-phosphate. Second, the mitochondrial outer membrane enzyme glycerol-3-phosphate acyltransferase esterifies an acyl-group to the sn-1 position of sn-glycerol 3-phosphate to form 1-acyl-sn-glycerol 3-phosphate (lysophosphatidic acid or LPA). Third, the enzyme 1-acyl-sn-glycerol-3-phosphate acyltransferase converts LPA into phosphatidic acid (PA or 1,2-diacyl-sn-glycerol 3-phosphate) by esterifying an acyl-group to the sn-2 position of the glycerol backbone. PA is then transferred to the inner mitochondrial membrane to continue cardiolipin synthesis. Fourth, magnesium-dependent phosphatidate cytidylyltransferase catalyzes the conversion of PA into CDP-diacylglycerol. Fifth, CDP-diacylglycerol--glycerol-3-phosphate 3-phosphatidyltransferase synthesizes phosphatidylglycerophosphate (PGP). Sixth, phosphatidylglycerophosphatase and protein-tyrosine phosphatase dephosphorylates PGP to form phosphatidylglycerol (PG). Last, cardiolipin synthase catalyzes the synthesis of cardiolipin by transferring a phosphatidyl group from a second CDP-diacylglycerol to PG. It requires a divalent metal cation cofactor. Newly synthesized cardiolipins undergo remodeling, a process carried out by the enzyme tafazzin. A mutated tafazzin gene disrupts this post-synthetic remodeling and causes Barth syndrome (BTHS), an X-linked human disease (PMID: 16973164). BTHS patients seem to lack acyl specificity and consequently, many potential cardiolipin species can exist (PMID: 16226238).

Proteins:
Phosphatidate cytidylyltransferase 2 (CDS2, O95674); Cardiolipin synthase (CRLS1, Q9UJA2); CDP-diacylglycerol--glycerol-3-phosphate 3-phosphatidyltransferase, mitochondrial (PGS1, Q32NB8); Glycerol-3-phosphate acyltransferase 1, mitochondrial (GPAM, Q9HCL2); Glycerol-3-phosphate dehydrogenase [NAD(+)], cytoplasmic (GPD1, P21695); Phosphatidylglycerophosphatase and protein-tyrosine phosphatase 1 (PTPMT1, Q8WUK0); 1-acyl-sn-glycerol-3-phosphate acyltransferase epsilon (AGPAT5, Q9NUQ2)

Metabolites:
Anteisotridecanoyl-CoA; CDP-DG(a-13:0/a-13:0); CDP-DG(i-19:0/i-17:0); CL(a-13:0/a-13:0/i-19:0/i-17:0); Coenzyme A; Cytidine monophosphate; Cytidine triphosphate; Dihydroxyacetone phosphate; Glycerol 3-phosphate; Hydrogen Ion; LPA(a-13:0/0:0); NAD; NADH; PA(a-13:0/a-13:0); PG(a-13:0/a-13:0); PGP(a-13:0/a-13:0); Phosphate; Pyrophosphate; Water

Steps:
1. NADH + Dihydroxyacetone phosphate + Hydrogen Ion => NAD + Glycerol 3-phosphate; enzyme: Glycerol-3-phosphate dehydrogenase [NAD(+)], cytoplasmic (GPD1)
2. Anteisotridecanoyl-CoA + Glycerol 3-phosphate => Coenzyme A + LPA(a-13:0/0:0); enzyme: Glycerol-3-phosphate acyltransferase 1, mitochondrial (GPAM)
3. Anteisotridecanoyl-CoA + LPA(a-13:0/0:0) => Coenzyme A + PA(a-13:0/a-13:0); enzyme: 1-acyl-sn-glycerol-3-phosphate acyltransferase epsilon (AGPAT5)
4. Cytidine triphosphate + PA(a-13:0/a-13:0) => CDP-DG(a-13:0/a-13:0) + Pyrophosphate; enzyme: Phosphatidate cytidylyltransferase 2 (CDS2); EC 2.7.7.41
5. CDP-DG(a-13:0/a-13:0) + Glycerol 3-phosphate => Cytidine monophosphate + PGP(a-13:0/a-13:0); enzyme: CDP-diacylglycerol--glycerol-3-phosphate 3-phosphatidyltransferase, mitochondrial (PGS1); EC 2.7.8.5
6. Water + PGP(a-13:0/a-13:0) => Phosphate + PG(a-13:0/a-13:0); enzyme: Phosphatidylglycerophosphatase and protein-tyrosine phosphatase 1 (PTPMT1)
7. CDP-DG(i-19:0/i-17:0) + PG(a-13:0/a-13:0) => Cytidine monophosphate + CL(a-13:0/a-13:0/i-19:0/i-17:0); enzyme: Cardiolipin synthase (CRLS1)

Linked pathways:
Glycolysis via Dihydroxyacetone phosphate

References:
PMID 16678169, PMID 21173190, PMID 22409430, PMID 18238778, PMID 16460752, PMID 24549054, PMID 7772607, PMID 14702039, PMID 17974005